iSyn706 (extrevaro/CYANICA): Methane metabolism
Organism: an organism or community that the file does not name
5 reactions.

1. (R)-2-phospho-3-sulfolactate phosphohydrolase (R05789)
   H2O + (2R)-O-Phospho-3-sulfolactate => Phosphate + (2R)-3-Sulfolactate  (cytoplasm)

2. S-Formylglutathione hydrolase (R00527)
   H2O + S-Formylglutathione => Formate + Reduced glutathione  (cytoplasm)

3. S-(hydroxymethyl)glutathione formaldehyde-lyase (glutathione-forming); (R06982)
   Reduced glutathione + Formaldehyde <=> S-(Hydroxymethyl)glutathione  (cytoplasm)

4. S-(hydroxymethyl)glutathione dehydrogenase (R06983)
   NAD+ + S-(Hydroxymethyl)glutathione => H+ + NADH + S-Formylglutathione  (cytoplasm)

5. S-(hydroxymethyl)glutathione:NADP+ oxidoreductase (R07140)
   NADP+ + S-(Hydroxymethyl)glutathione => H+ + NADPH + S-Formylglutathione  (cytoplasm)